Pathway: Carbapenem biosynthesis - Pseudomonas brassicacearum DF41
KEGG pathway pbc00332
Organism: Pseudomonas brassicacearum DF41 (Prokaryotes > Bacteria > other Gammaproteobacteria > Pseudomonas)
Projected from a reference pathway through KEGG orthologs, so not all of it need apply to this organism.
Class: Metabolism > Biosynthesis of other secondary metabolites

Carbapenems are broad-spectrum beta-lactam antibiotics, which are often considered as the antibiotics of last resort. A naturally occurring carbapenem, thienamycin, was first discovered in Streptomyces cattleya. This diagram shows how a simple carbapenem, carbapenem-3-carboxylate, is synthesized from malonyl-CoA and pyrroline-5-carboxylate. For structurally complex carbapenems, such as thienamycin, olivanic acid, epi-thienamycin and carbapenems of the OA-6129 group, uncertainty remains about the mechanism and timing for the inversion of the C-5 carbapenam bridgehead, the desaturation of the C-2/C-3 bond and the attachment of the C-2 and C-6 side chains.

Reactions:
- L-Glutamate => L-Glutamyl 5-phosphate. ATP + L-Glutamate <=> ADP + L-Glutamyl 5-phosphate (R00239, EC 2.7.2.11). Catalysed by glutamate 5-kinase: CD58_25480.
- L-Glutamyl 5-phosphate => L-Glutamate 5-semialdehyde. L-Glutamate 5-semialdehyde + Orthophosphate + NADP+ <=> L-Glutamyl 5-phosphate + NADPH + H+ (R03313, EC 1.2.1.41). Catalysed by glutamate-5-semialdehyde dehydrogenase: CD58_26005.
